Pentose phosphate pathway in Streptococcus pyogenes SSI-1
Subsystem of 193567.3 (emmamglass/PATHGENN), a genome-scale metabolic model of Streptococcus pyogenes SSI-1. It holds 15 reactions and 20 genes.
The model file names no subsystems; reactions are grouped by the subsystem or pathway that their identifiers have in BiGG, VMH, KEGG or MetaCyc, so a group may be only a fragment of its pathway.
The model names genes by KEGG entries, such as spg:SpyM3_1641. These are probably homologs, not this organism's own genes.

- Glycerate + ATP ⇌ ADP + H+ + 2-Phospho-D-glycerate in the cytosol. ATP:(R)-glycerate 2-phosphotransferase (EC 2.7.1.-, 2.7.1.165, 2.7.1.31), encoded by spg:SpyM3_1641.
- D-Ribose + ATP ⇌ ribose-5-phosphate + ADP + H+ in the cytosol. Ribokinase (EC 2.7.1.15), encoded by mbj:KQ51_01759 or phau:PH4a_17015.
- ATP + ribose-5-phosphate ⇌ PRPP + AMP + H+ in the cytosol. 5-phosphoribose pyrophosphorylase (EC 2.7.6.1), encoded by spy:SPy_0020 or spg:SpyM3_0782.
- ribose-5-phosphate ⇌ D-Ribulose5-phosphate in the cytosol. 5-phosphoribose isomerase (EC 5.3.1.6), encoded by spy:SPy_0889 or sacz:AOT14_00350.
- D-Ribulose5-phosphate ⇌ D-Xylulose5-phosphate in the cytosol. Erythrose-4-Phosphate Epimerase (EC 5.1.3.1), encoded by spg:SpyM3_0192.
- D-Xylulose5-phosphate + alpha-D-Ribose 5-phosphate ⇌ Glyceraldehyde3-phosphate + Sedoheptulose7-phosphate in the cytosol. Transketolase (EC 2.2.1.1), encoded by spg:SpyM3_1462 or apv:Apar_0129.
- 2-Keto-3-deoxy-6-phosphogluconate ⇌ Pyruvate + Glyceraldehyde3-phosphate in the cytosol. 2-Dehydro-3-Deoxy-D-Gluconate-6-Phosphate D-Glyceraldehyde-3-Phosphate-Lyase (EC 4.1.2.-, 4.1.2.14), encoded by spg:SpyM3_0451.
- Sedoheptulose7-phosphate + Glyceraldehyde3-phosphate ⇌ D-Erythrose4-phosphate + D-fructose-6-phosphate in the cytosol. Transaldolase (EC 2.2.1.2), encoded by soz:Spy49_1696c or spy:SPy_1678 or spg:SpyM3_1677.
- D-Xylulose5-phosphate + D-Erythrose4-phosphate ⇌ Glyceraldehyde3-phosphate + 6-O-phosphonato-beta-D-fructofuranose in the cytosol. D-Fructose 6-phosphate:D-glyceraldehyde-3-phosphate glycolaldehyde transferase (EC 2.2.1.1), encoded by spg:SpyM3_1462 or apv:Apar_0129.
- deoxyribose-5-phosphate ⇌ Acetaldehyde + Glyceraldehyde3-phosphate in the cytosol. 2-Deoxy-D-Ribose-5-Phosphate Acetaldehyde-Lyase (D-Glyceraldehyde-3-Phosphate-Forming) (EC 4.1.2.4), encoded by spm:spyM18_1931.
- 6-Phospho-D-gluconate + NADP ⇌ NADPH + CO2 + D-Ribulose5-phosphate in the cytosol. Phosphogluconate Dehydrogenase (Decarboxylating) (EC 1.1.1.351, 1.1.1.44), encoded by snu:SPNA45_01674.
- Ribose 1-phosphate ⇌ alpha-D-Ribose 5-phosphate in the cytosol. Phosphoglucomutase (EC 5.4.2.2, 5.4.2.7), encoded by spy:SPy_0890 or salx:SALLE_v1c03860 or spg:SpyM3_0864.
- deoxyribose-1-phosphate ⇌ deoxyribose-5-phosphate in the cytosol. 2-Deoxy-D-ribose 1-phosphate 1,5-phosphomutase (EC 5.4.2.7), encoded by spy:SPy_0890.
- deoxyribose-5-phosphate + ADP + H+ ⇌ Thyminose + ATP in the cytosol. Deoxyribokinase (EC 2.7.1.15), encoded by mbj:KQ51_01759 or phau:PH4a_17015.
- 2-keto-3-deoxygluconate + ATP ⇌ 2-Dehydro-3-deoxy-D-galactonate 6-phosphate + ADP + H+ in the cytosol. ATP:2-dehydro-3-deoxy-D-gluconate 6-phosphotransferase (EC 2.7.1.45), encoded by spg:SpyM3_0450.

Genes: spg:SpyM3_1641, mbj:KQ51_01759, phau:PH4a_17015, spg:SpyM3_0451, spy:SPy_0020, spg:SpyM3_0782, spy:SPy_0890, salx:SALLE_v1c03860, spg:SpyM3_0864, soz:Spy49_1696c, spy:SPy_1678, spg:SpyM3_1677, spy:SPy_0889, sacz:AOT14_00350, spm:spyM18_1931, spg:SpyM3_1462, apv:Apar_0129, spg:SpyM3_0450, spg:SpyM3_0192, snu:SPNA45_01674